A KEGG organism pathway
Organism: Myroides sp. ZB35 (Prokaryotes > Bacteria > Bacteroidota > Myroides)
Derived from the reference map by orthology, which does not show that the pathway is active here.
Only part of this genome's gene assignments is listed here.

Genes:
* secA (BK054_09360): preprotein translocase subunit SecA [K03070; EC 7.4.2.8]
* BK054_03325: preprotein translocase subunit SecG [K03075]
* BK054_02430: preprotein translocase subunit SecY [K03076]
* BK054_10270: signal recognition particle protein [K03106; EC 3.6.5.4]
* BK054_14895: membrane protein insertase YidC [K03217]
* BK054_11900: protein translocase subunit SecDF [K12257]
* BK054_04010: transporter [K12340]
* BK054_07740: transporter [K12340]
* BK054_08110: transporter [K12340]
* BK054_08270: transporter [K12340]
* BK054_09955: transporter [K12340]
* BK054_11780: transporter [K12340]
* BK054_12325: transporter [K12340]
* BK054_12375: transporter [K12340]
* BK054_13900: hypothetical protein [K12340]
* BK054_15395: hypothetical protein [K12340]

The pathway described above: Bacterial secretion system - Myroides sp. ZB35
KEGG pathway myz03070
Class: Environmental Information Processing > Membrane transport
